Reactions with no subsystem in Actinoplanes sp. SE50/110 (part 2 of 2)
Subsystem of KBase model GCF_000237145.1, a genome-scale metabolic model of Actinoplanes sp. SE50/110. It holds 210 reactions and 305 genes.

reaction | equation | compartment | EC | gene rule | PMID
rxn05371_c0: 8-methyl-decanoyl-ACP:malonyl-[acyl-carrier-protein] C-acyltransferase (decarboxylating) | Malonyl-acyl-carrierprotein- + 8-methyl-decanoyl-ACP => CO2 + ACP + 10-methyl-3-oxo-dodecanoyl-ACP | cytosol | 2.3.1.0 | ACPL_RS22890 and ACPL_RS24355 and ACPL_RS09395 and ACPL_RS07080 and ACPL_RS07090 | -
rxn05372_c0: 10-methyl-3-oxo-dodecanoyl-ACP:NADP+ oxidoreductase | NADPH + H+ + 10-methyl-3-oxo-dodecanoyl-ACP <=> NADP + 10-methyl-3-hydroxy-dodecanoyl-ACP | cytosol | 1.1.1.0 | ACPL_RS41515 and ACPL_RS27155 and ACPL_RS37465 and ACPL_RS13245 and ACPL_RS02990 and ACPL_RS08955 and ACPL_RS11530 and ACPL_RS20130 and ACPL_RS36740 and ACPL_RS20505 and ACPL_RS03005 and ACPL_RS26685 and ACPL_RS29460 and ACPL_RS29655 and ACPL_RS22040 and ACPL_RS18755 and ACPL_RS37345 and ACPL_RS09045 and ACPL_RS08930 and ACPL_RS23975 and ACPL_RS20195 | -
rxn05373_c0: 10-methyl-3-hydroxy-dodecanoyl-ACP hydro-lyase | 10-methyl-3-hydroxy-dodecanoyl-ACP => H2O + 10-methyl-trans-dodec-2-enoyl-ACP | cytosol | 4.2.1.0 | - | -
rxn05436_c0: 10-methyl-trans-dodec-2-enoyl-ACP:NAD+ oxidoreductase (A-specific) | NADH + H+ + 10-methyl-trans-dodec-2-enoyl-ACP => NAD + 10-methyl-dodecanoyl-ACP | cytosol | 1.3.1.0 | ACPL_RS09050 | -
rxn05375_c0: 10-methyl-dodecanoyl-ACP:malonyl-[acyl-carrier-protein] C-acyltransferase (decarboxylating) | Malonyl-acyl-carrierprotein- + 10-methyl-dodecanoyl-ACP => CO2 + ACP + 12-methyl-3-oxo-tetra-decanoyl-ACP | cytosol | 2.3.1.0 | ACPL_RS22890 and ACPL_RS24355 and ACPL_RS09395 and ACPL_RS07080 and ACPL_RS07090 | -
rxn05376_c0: 12-methyl-3-oxo-tetra-decanoyl-ACP:NADP+ oxidoreductase | NADPH + H+ + 12-methyl-3-oxo-tetra-decanoyl-ACP <=> NADP + 12-methyl-3-hydroxy-tetra-decanoyl-ACP | cytosol | 1.1.1.0 | ACPL_RS41515 and ACPL_RS27155 and ACPL_RS37465 and ACPL_RS13245 and ACPL_RS02990 and ACPL_RS08955 and ACPL_RS11530 and ACPL_RS20130 and ACPL_RS36740 and ACPL_RS20505 and ACPL_RS03005 and ACPL_RS26685 and ACPL_RS29460 and ACPL_RS29655 and ACPL_RS22040 and ACPL_RS18755 and ACPL_RS37345 and ACPL_RS09045 and ACPL_RS08930 and ACPL_RS23975 and ACPL_RS20195 | -
rxn05377_c0: 12-methyl-3-hydroxy-tetra-decanoyl-ACP hydro-lyase | 12-methyl-3-hydroxy-tetra-decanoyl-ACP => H2O + 12-methyl-trans-tetra-dec-2-enoyl-ACP | cytosol | 4.2.1.0 | - | -
rxn05437_c0: 12-methyl-trans-tetra-dec-2-enoyl-ACP:NAD+ oxidoreductase (A-specific) | NADH + H+ + 12-methyl-trans-tetra-dec-2-enoyl-ACP => NAD + 12-methyl-tetra-decanoyl-ACP | cytosol | 1.3.1.0 | ACPL_RS09050 | -
rxn05379_c0: 12-methyl-tetra-decanoyl-ACP:malonyl-[acyl-carrier-protein] C-acyltransferase (decarboxylating) | Malonyl-acyl-carrierprotein- + 12-methyl-tetra-decanoyl-ACP => CO2 + ACP + 14-methyl-3-oxo-hexa-decanoyl-ACP | cytosol | 2.3.1.0 | ACPL_RS22890 and ACPL_RS24355 and ACPL_RS09395 and ACPL_RS07080 and ACPL_RS07090 | -
rxn05380_c0: 14-methyl-3-oxo-hexa-decanoyl-ACP:NADP+ oxidoreductase | NADPH + H+ + 14-methyl-3-oxo-hexa-decanoyl-ACP <=> NADP + 14-methyl-3-hydroxy-hexa-decanoyl-ACP | cytosol | 1.1.1.0 | ACPL_RS41515 and ACPL_RS27155 and ACPL_RS37465 and ACPL_RS02990 and ACPL_RS13245 and ACPL_RS08955 and ACPL_RS11530 and ACPL_RS20130 and ACPL_RS36740 and ACPL_RS20505 and ACPL_RS03005 and ACPL_RS26685 and ACPL_RS29460 and ACPL_RS29655 and ACPL_RS22040 and ACPL_RS18755 and ACPL_RS37345 and ACPL_RS09045 and ACPL_RS08930 and ACPL_RS23975 and ACPL_RS20195 | -
rxn05381_c0: 14-methyl-3-hydroxy-hexa-decanoyl-ACP hydro-lyase | 14-methyl-3-hydroxy-hexa-decanoyl-ACP => H2O + 14-methyl-trans-hexa-dec-2-enoyl-ACP | cytosol | 4.2.1.0 | - | -
rxn05438_c0: 14-methyl-trans-hexa-dec-2-enoyl-ACP:NAD+ oxidoreductase (A-specific) | NADH + H+ + 14-methyl-trans-hexa-dec-2-enoyl-ACP => NAD + 14-methyl-hexa-decanoyl-ACP | cytosol | 1.3.1.0 | ACPL_RS09050 | -
rxn00973_c0: citrate hydroxymutase | Citrate <=> Isocitrate | cytosol | 4.2.1.3 | ACPL_RS08975 | -
rxn13783_c0: DNA replication | => DNA replication | cytosol | - | ACPL_RS03920 and ACPL_RS40860 and ACPL_RS33565 and ACPL_RS15075 and ACPL_RS32540 and ACPL_RS32545 and ACPL_RS40760 and ACPL_RS01905 and ACPL_RS34235 and ACPL_RS34510 and ACPL_RS39805 and ACPL_RS00005 and ACPL_RS35685 and ACPL_RS05920 and ACPL_RS36100 and ACPL_RS28955 and ACPL_RS06750 and ACPL_RS08345 and ACPL_RS00045 and ACPL_RS08160 and ACPL_RS06445 and ACPL_RS21675 and ACPL_RS28190 and ACPL_RS01935 and ACPL_RS30755 and ACPL_RS05960 and ACPL_RS00040 and ACPL_RS31470 and ACPL_RS00010 | -
rxn12008_c0: rxn12008 | Isopentenyldiphosphate + all-trans-Heptaprenyl diphosphate => PPi + H+ + Farnesylfarnesylgeraniol | cytosol | 2.5.1.- | ACPL_RS00725 or ACPL_RS01755 | -
rxn05028_c0: (E)-octaprenyl-diphosphate:isopentenyl-diphosphate octaprenyltranstransferase | Isopentenyldiphosphate + Farnesylfarnesylgeraniol => PPi + H+ + Solanesyl diphosphate | cytosol | 2.5.1.-, 2.5.1.84, 2.5.1.85 | ACPL_RS01755 | -
rxn12637_c0: aminopeptidase | H2O + gly-asp-L <=> Glycine + L-Aspartate | cytosol | 3.4.13.18 | (ACPL_RS35245 and ACPL_RS03500 and ACPL_RS12440) or (ACPL_RS38355 and ACPL_RS07570) or (ACPL_RS06085 and ACPL_RS06390 and ACPL_RS36575 and ACPL_RS16010) | -
rxn12846_c0: Gly-Phe aminopeptidase | H2O + Gly-Phe <=> Glycine + L-Phenylalanine | cytosol | 3.4.11.2 | (ACPL_RS35245 and ACPL_RS12440 and ACPL_RS03500) or (ACPL_RS38355 and ACPL_RS07570) or (ACPL_RS36575 and ACPL_RS06085 and ACPL_RS06390 and ACPL_RS16010) | -
rxn12641_c0: aminopeptidase | H2O + L-alanylglycine <=> Glycine + L-Alanine | cytosol | 3.4.13.18 | (ACPL_RS35245 and ACPL_RS03500 and ACPL_RS12440) or (ACPL_RS38355 and ACPL_RS07570) or (ACPL_RS06085 and ACPL_RS06390 and ACPL_RS36575 and ACPL_RS16010) | -
rxn12847_c0: Gly-Try aminopeptidase | H2O + Gly-Tyr <=> Glycine + L-Tyrosine | cytosol | 3.4.11.2 | (ACPL_RS35245 and ACPL_RS12440 and ACPL_RS03500) or (ACPL_RS38355 and ACPL_RS07570) or (ACPL_RS36575 and ACPL_RS06390 and ACPL_RS06085 and ACPL_RS16010) | -
rxn12646_c0: aminopeptidase | H2O + Gly-Gln <=> Glycine + L-Glutamine | cytosol | 3.4.13.18 | (ACPL_RS35245 and ACPL_RS03500 and ACPL_RS12440) or (ACPL_RS38355 and ACPL_RS07570) or (ACPL_RS36575 and ACPL_RS06085 and ACPL_RS06390 and ACPL_RS16010) | -
rxn12844_c0: Gly-Cys aminopeptidase | H2O + Gly-Cys <=> Glycine + L-Cysteine | cytosol | 3.4.11.2 | (ACPL_RS35245 and ACPL_RS03500 and ACPL_RS12440) or (ACPL_RS38355 and ACPL_RS07570) or (ACPL_RS36575 and ACPL_RS06085 and ACPL_RS06390 and ACPL_RS16010) | -
rxn12634_c0: methionyl aminopeptidase | H2O + gly-glu-L <=> L-Glutamate + Glycine | cytosol | - | (ACPL_RS35245 and ACPL_RS12440 and ACPL_RS03500) or (ACPL_RS38355 and ACPL_RS07570) or (ACPL_RS06085 and ACPL_RS36575 and ACPL_RS06390 and ACPL_RS16010) | -
rxn01210_c0: 10-Formyltetrahydrofolate:L-glutamate ligase (ADP-forming) | ATP + L-Glutamate + 10-Formyltetrahydrofolate => ADP + Phosphate + H+ + 10-Formyl-THF-L-glutamate | cytosol | 6.3.2.12, 6.3.2.17 | ACPL_RS06290 | -
rxn12640_c0: methionyl aminopeptidase | H2O + ala-L-glu-L <=> L-Glutamate + L-Alanine | cytosol | - | (ACPL_RS35245 and ACPL_RS03500 and ACPL_RS12440) or (ACPL_RS38355 and ACPL_RS07570) or (ACPL_RS06085 and ACPL_RS06390 and ACPL_RS36575 and ACPL_RS16010) | -
rxn02339_c0: 4-Hydroxy-L-glutamate:2-oxoglutarate aminotransferase | 2-Oxoglutarate + 4-Hydroxy-L-glutamate <=> L-Glutamate + 4-Hydroxy-2-oxoglutarate | cytosol | 2.6.1.23 | ACPL_RS09835 and ACPL_RS12965 and ACPL_RS20740 and ACPL_RS32865 and ACPL_RS09095 and ACPL_RS08430 and ACPL_RS04650 and ACPL_RS08410 and ACPL_RS11735 and ACPL_RS29625 and ACPL_RS24325 | -
rxn02792_c0: gamma-glutamyltranspeptidase family protein | L-Glutamate + H+ + L-3-Cyanoalanine => H2O + CO2 + gamma-Glutamyl-3-aminopropiononitrile | cytosol | 2.3.2.2 | ACPL_RS32320 and ACPL_RS03135 | -
rxn12644_c0: methionyl aminopeptidase | H2O + ala-L-Thr-L <=> L-Alanine + L-Threonine | cytosol | - | (ACPL_RS35245 and ACPL_RS03500 and ACPL_RS12440) or (ACPL_RS38355 and ACPL_RS07570) or (ACPL_RS06085 and ACPL_RS36575 and ACPL_RS06390 and ACPL_RS16010) | -
rxn12639_c0: aminopeptidase | H2O + Ala-Gln <=> L-Alanine + L-Glutamine | cytosol | 3.4.13.18 | (ACPL_RS35245 and ACPL_RS03500 and ACPL_RS12440) or (ACPL_RS38355 and ACPL_RS07570) or (ACPL_RS36575 and ACPL_RS06085 and ACPL_RS06390 and ACPL_RS16010) | -
rxn12633_c0: aminopeptidase | H2O + ala-L-asp-L <=> L-Alanine + L-Aspartate | cytosol | 3.4.13.18 | (ACPL_RS35245 and ACPL_RS03500 and ACPL_RS12440) or (ACPL_RS38355 and ACPL_RS07570) or (ACPL_RS06085 and ACPL_RS36575 and ACPL_RS06390 and ACPL_RS16010) | -
rxn12642_c0: aminopeptidase | H2O + Ala-His <=> L-Alanine + L-Histidine | cytosol | 3.4.13.18 | (ACPL_RS35245 and ACPL_RS12440 and ACPL_RS03500) or (ACPL_RS38355 and ACPL_RS07570) or (ACPL_RS06085 and ACPL_RS36575 and ACPL_RS06390 and ACPL_RS16010) | -
rxn12636_c0: methionyl aminopeptidase | H2O + H+ + met-L-ala-L <=> L-Alanine + L-Methionine | cytosol | - | (ACPL_RS35245 and ACPL_RS03500 and ACPL_RS12440) or (ACPL_RS38355 and ACPL_RS07570) or (ACPL_RS36575 and ACPL_RS06390 and ACPL_RS06085 and ACPL_RS16010) | -
rxn12635_c0: aminopeptidase | H2O + Gly-Met <=> Glycine + L-Methionine | cytosol | 3.4.13.18 | (ACPL_RS35245 and ACPL_RS03500 and ACPL_RS12440) or (ACPL_RS38355 and ACPL_RS07570) or (ACPL_RS06085 and ACPL_RS06390 and ACPL_RS36575 and ACPL_RS16010) | -
rxn12845_c0: Gly-Leu aminopeptidase | H2O + Gly-Leu <=> Glycine + L-Leucine | cytosol | 3.4.11.2 | (ACPL_RS35245 and ACPL_RS03500 and ACPL_RS12440) or (ACPL_RS38355 and ACPL_RS07570) or (ACPL_RS36575 and ACPL_RS06085 and ACPL_RS06390 and ACPL_RS16010) | -
rxn12645_c0: methionyl aminopeptidase | H2O + gly-asn-L <=> Glycine + L-Asparagine | cytosol | - | (ACPL_RS35245 and ACPL_RS03500 and ACPL_RS12440) or (ACPL_RS38355 and ACPL_RS07570) or (ACPL_RS06085 and ACPL_RS06390 and ACPL_RS36575 and ACPL_RS16010) | -
rxn10060_c0: NAD kinase (dTTP) | NAD + TTP <=> NADP + H+ + dTDP | cytosol | 2.7.1.23 | ACPL_RS30915 and ACPL_RS33430 | -
rxn12638_c0: methionyl aminopeptidase | H2O + gly-pro-L => Glycine + L-Proline | cytosol | - | (ACPL_RS35245 and ACPL_RS12440 and ACPL_RS03500) or (ACPL_RS38355 and ACPL_RS07570) or (ACPL_RS06085 and ACPL_RS06390 and ACPL_RS36575 and ACPL_RS16010) | -
rxn02268_c0: (S)-2-methylbutanoyl-CoA:oxygen 2,3-oxidoreductase | O2 + 2 2-Methylbutyryl-CoA => 2 H2O + 2 Tiglyl-CoA | cytosol | 1.3.99.2 | (ACPL_RS22620 and ACPL_RS04370 and ACPL_RS13465) or (ACPL_RS11945 and ACPL_RS37480 and ACPL_RS11535 and ACPL_RS11525) | -
rxn05248_c0: FACOAL150(anteiso) | ATP + CoA + fa4 => PPi + AMP + fa4coa | cytosol | 6.2.1.3 | ACPL_RS30150 and ACPL_RS19805 and ACPL_RS26730 and ACPL_RS37490 and ACPL_RS29965 and ACPL_RS29610 and ACPL_RS04535 and ACPL_RS25275 and ACPL_RS14985 and ACPL_RS19910 and ACPL_RS21965 and ACPL_RS30140 and ACPL_RS30405 and ACPL_RS27880 and ACPL_RS04530 and ACPL_RS29880 and ACPL_RS04570 and ACPL_RS23200 and ACPL_RS08420 and ACPL_RS09385 and ACPL_RS29605 and ACPL_RS25220 and ACPL_RS19870 and ACPL_RS04585 and ACPL_RS37510 and ACPL_RS14980 and ACPL_RS38470 and ACPL_RS30730 | -
rxn05229_c0: NCAIR synthetase and NCAIR mutase | ATP + H2CO3 + AIR => ADP + Phosphate + H+ + 5'-Phosphoribosyl-4-carboxy-5-aminoimidazole | cytosol | - | ACPL_RS04355 and ACPL_RS04360 | -
rxn10067_c0: FMN-dependent monooxygenase (hexanesulfonate) | O2 + FMNH2 + hexanesulfonate => H2O + FMN + H+ + Sulfite + hexanal | cytosol | - | ACPL_RS13160 and ACPL_RS12165 and ACPL_RS10940 and ACPL_RS15235 and ACPL_RS13320 | -
rxn05902_c0: sulphite reductase | 3 H2O + H2S + 3 Oxidizedferredoxin <=> 6 H+ + Sulfite + 3 Reducedferredoxin | cytosol | 1.8.7.1 | ACPL_RS36950 | -
rxn05450_c0: 14-methyl-trans-pentadec-2-enoyl-ACP:NAD+ oxidoreductase (A-specific) | NADH + H+ + 14-methyl-trans-pentadec-2-enoyl-ACP => NAD + 14-methyl-pentadecanoyl-ACP | cytosol | 1.3.1.0 | ACPL_RS09050 | -
rxn09997_c0: 4-amino-5-hydroxymethyl-2-methylpyrimidine synthetase | H2O + AIR <=> 0.5 O2 + Phosphate + H+ + Glycolaldehyde + Toxopyrimidine | cytosol | - | ACPL_RS03595 | -
rxn06673_c0: Acetyl-CoA:carbon-dioxide ligase (ADP-forming) | Acetyl-CoA + Carboxybiotin-carboxyl-carrier protein => Malonyl-CoA + Holo-[carboxylase] | cytosol | 6.4.1.2 | ACPL_RS37735 | -
rxn05448_c0: 10-methyl-trans-undec-2-enoyl-ACP:NAD+ oxidoreductase (A-specific) | NADH + H+ + 10-methyl-trans-undec-2-enoyl-ACP => NAD + 10-methyl-undecanoyl-ACP | cytosol | 1.3.1.0 | ACPL_RS09050 | -
rxn05425_c0: 10-methyl-undecanoyl-ACP:malonyl-[acyl-carrier-protein] C-acyltransferase (decarboxylating) | Malonyl-acyl-carrierprotein- + 10-methyl-undecanoyl-ACP => CO2 + ACP + 12-methyl-3-oxo-tridecanoyl-ACP | cytosol | 2.3.1.0 | ACPL_RS22890 and ACPL_RS24355 and ACPL_RS09395 and ACPL_RS07080 and ACPL_RS07090 | -
rxn05426_c0: 12-methyl-3-oxo-tridecanoyl-ACP:NADP+ oxidoreductase | NADPH + H+ + 12-methyl-3-oxo-tridecanoyl-ACP <=> NADP + 12-methyl-3-hydroxy-tridecanoyl-ACP | cytosol | 1.1.1.0 | ACPL_RS41515 and ACPL_RS27155 and ACPL_RS37465 and ACPL_RS02990 and ACPL_RS13245 and ACPL_RS08955 and ACPL_RS11530 and ACPL_RS20130 and ACPL_RS36740 and ACPL_RS20505 and ACPL_RS03005 and ACPL_RS26685 and ACPL_RS29460 and ACPL_RS29655 and ACPL_RS22040 and ACPL_RS18755 and ACPL_RS37345 and ACPL_RS09045 and ACPL_RS08930 and ACPL_RS23975 and ACPL_RS20195 | -
rxn05446_c0: 6-methyl-trans-hept-2-enoyl-ACP:NAD+ oxidoreductase (A-specific) | NADH + H+ + 6-methyl-trans-hept-2-enoyl-ACP => NAD + 6-methyl-heptanoyl-ACP | cytosol | 1.3.1.0 | ACPL_RS09050 | -
rxn05417_c0: 6-methyl-heptanoyl-ACP:malonyl-[acyl-carrier-protein] C-acyltransferase (decarboxylating) | Malonyl-acyl-carrierprotein- + 6-methyl-heptanoyl-ACP => CO2 + ACP + 8-methyl-3-oxo-nonanoyl-ACP | cytosol | 2.3.1.0 | ACPL_RS22890 and ACPL_RS24355 and ACPL_RS09395 and ACPL_RS07080 and ACPL_RS07090 | -
rxn05418_c0: 8-methyl-3-oxo-nonanoyl-ACP:NADP+ oxidoreductase | NADPH + H+ + 8-methyl-3-oxo-nonanoyl-ACP <=> NADP + 8-methyl-3-hydroxy-nonanoyl-ACP | cytosol | 1.1.1.0 | ACPL_RS41515 and ACPL_RS37465 and ACPL_RS27155 and ACPL_RS02990 and ACPL_RS13245 and ACPL_RS08955 and ACPL_RS20130 and ACPL_RS11530 and ACPL_RS36740 and ACPL_RS20505 and ACPL_RS03005 and ACPL_RS26685 and ACPL_RS29460 and ACPL_RS29655 and ACPL_RS22040 and ACPL_RS18755 and ACPL_RS37345 and ACPL_RS09045 and ACPL_RS08930 and ACPL_RS23975 and ACPL_RS20195 | -
rxn09562_c0: guanylate kinase (GMP:dATP) | H+ + dATP + GMP <=> GDP + dADP | cytosol | - | ACPL_RS31490 | -
rxn01259_c0: Isomaltose 6-alpha-D-glucanohydrolase | H2O + Brachiose => 2 D-Glucose | cytosol | 3.2.1.10 | ACPL_RS33255 | -
rxn00223_c0: D-glucose aldose-ketose-isomerase | D-Glucose <=> D-Fructose | cytosol | 5.3.1.5 | ACPL_RS05740 | -
rxn00547_c0: ATP:D-fructose 6-phosphotransferase | ATP + D-Fructose <=> ADP + H+ + D-fructose-6-phosphate | cytosol | 2.7.1.1, 2.7.1.4 | ACPL_RS18600 | -
rxn00559_c0: D-mannose-6-phosphate aldose-ketose-isomerase | D-mannose-6-phosphate <=> D-fructose-6-phosphate | cytosol | 5.3.1.8 | ACPL_RS04780 and ACPL_RS30285 | -
rxn00558_c0: D-glucose-6-phosphate aldose-ketose-isomerase | D-glucose-6-phosphate <=> D-fructose-6-phosphate | cytosol | 5.3.1.9 | ACPL_RS14280 | -
rxn09978_c0: beta-glucosidase (methyl-alpha-D-glucoside) | H2O + alpha-Methyl-D-glucoside <=> D-Glucose + Methanol | cytosol | 3.2.1.21 | ACPL_RS02120 and ACPL_RS11575 and ACPL_RS27510 and ACPL_RS32510 and ACPL_RS06535 and ACPL_RS14095 and ACPL_RS11830 and ACPL_RS38835 | -
rxn09979_c0: beta-glucosidase | H2O + beta-Methylglucoside <=> D-Glucose + Methanol | cytosol | 3.2.1.21 | ACPL_RS02120 and ACPL_RS11575 and ACPL_RS27510 and ACPL_RS32510 and ACPL_RS06535 and ACPL_RS14095 and ACPL_RS11830 and ACPL_RS38835 | -
rxn13784_c0: RNA transcription | => RNA transcription | cytosol | - | ACPL_RS03350 and ACPL_RS03535 and ACPL_RS34700 and ACPL_RS41065 and ACPL_RS36110 and ACPL_RS35215 and ACPL_RS35520 and ACPL_RS40970 and ACPL_RS35720 and ACPL_RS03345 and ACPL_RS34825 | -
rxn09988_c0: alpha-N-arabinofuranosidase | 2 H2O + Arabinan => 3 L-Arabinose | cytosol | 3.2.1.55 | ACPL_RS26785 and ACPL_RS34215 | -
rxn00058_c0: Ferrocytochrome-c:oxygen oxidoreductase | O2 + 4 H+ + 4 Cytochrome c2+ <=> 2 H2O + 4 Cytochrome c3+ | cytosol | 1.7.2.1, 1.9.3.1 | ACPL_RS07680 or (ACPL_RS09340 and ACPL_RS05225 and ACPL_RS12950) or ACPL_RS07710 | -
rxn00082_c0: N-(omega)-Hydroxyarginine,NADPH:oxygen oxidoreductase | NADPH + O2 + 2 N-(omega)-Hydroxyarginine <=> NADP + 5 H+ + 2 Citrulline + 2 NO | cytosol | 1.14.13.39 | ACPL_RS36500 | -
rxn05735_c0: aldehyde dehydrogenase (aminoacetaldehyde, NAD) | H2O + NAD + Aminoacetaldehyde => NADH + Glycine + 2 H+ | cytosol | - | ACPL_RS37500 and ACPL_RS12675 and ACPL_RS04745 and ACPL_RS37910 and ACPL_RS36280 and ACPL_RS37915 | -
rxn12643_c0: aminopeptidase | H2O + Ala-Leu => L-Alanine + L-Leucine | cytosol | 3.4.13.18 | (ACPL_RS35245 and ACPL_RS03500 and ACPL_RS12440) or (ACPL_RS38355 and ACPL_RS07570) or (ACPL_RS36575 and ACPL_RS06390 and ACPL_RS06085 and ACPL_RS16010) | -
rxn05251_c0: FACOAL170(anteiso) | ATP + CoA + fa12 => PPi + AMP + fa12coa | cytosol | 6.2.1.3 | ACPL_RS30150 and ACPL_RS19805 and ACPL_RS26730 and ACPL_RS37490 and ACPL_RS29965 and ACPL_RS29610 and ACPL_RS04535 and ACPL_RS25275 and ACPL_RS14985 and ACPL_RS19910 and ACPL_RS30140 and ACPL_RS21965 and ACPL_RS30405 and ACPL_RS27880 and ACPL_RS04530 and ACPL_RS29880 and ACPL_RS04570 and ACPL_RS23200 and ACPL_RS08420 and ACPL_RS09385 and ACPL_RS25220 and ACPL_RS29605 and ACPL_RS04585 and ACPL_RS19870 and ACPL_RS14980 and ACPL_RS37510 and ACPL_RS38470 and ACPL_RS30730 | -
rxn13782_c0: Protein biosynthesis | => Protein biosynthesis | cytosol | - | ACPL_RS03440 and ACPL_RS03415 and ACPL_RS38020 and ACPL_RS03480 and ACPL_RS03370 and ACPL_RS36550 and ACPL_RS36085 and ACPL_RS03485 and ACPL_RS03465 and ACPL_RS03530 and ACPL_RS03430 and ACPL_RS03390 and ACPL_RS03460 and ACPL_RS30980 and ACPL_RS31370 and ACPL_RS03455 and ACPL_RS03645 and ACPL_RS06315 and ACPL_RS41070 and ACPL_RS35435 and ACPL_RS03525 and ACPL_RS36075 and ACPL_RS06990 and ACPL_RS03385 and ACPL_RS40680 and ACPL_RS03425 and ACPL_RS36090 and ACPL_RS03475 and ACPL_RS08200 and ACPL_RS31595 and ACPL_RS31365 and ACPL_RS35150 and ACPL_RS03335 and ACPL_RS06285 and ACPL_RS31460 and ACPL_RS07120 and ACPL_RS06455 and ACPL_RS08455 and ACPL_RS01320 and ACPL_RS40865 and ACPL_RS03450 and ACPL_RS35535 and ACPL_RS07530 and ACPL_RS39430 and ACPL_RS03395 and ACPL_RS31900 and ACPL_RS31765 and ACPL_RS03515 and ACPL_RS31350 and ACPL_RS16915 and ACPL_RS24500 and ACPL_RS03290 and ACPL_RS06365 and ACPL_RS39240 and ACPL_RS03340 and ACPL_RS40850 and ACPL_RS03540 and ACPL_RS03410 and ACPL_RS38130 and ACPL_RS36640 and ACPL_RS03445 and ACPL_RS03470 and ACPL_RS06370 and ACPL_RS40855 and ACPL_RS03320 and ACPL_RS35515 and ACPL_RS35730 and ACPL_RS25945 and ACPL_RS35775 and ACPL_RS36480 and ACPL_RS03435 and ACPL_RS31355 and ACPL_RS03400 and ACPL_RS03420 and ACPL_RS03405 and ACPL_RS03520 and ACPL_RS03365 and ACPL_RS06385 and ACPL_RS37615 and ACPL_RS03650 and ACPL_RS31640 and ACPL_RS39595 | -
rxn08470_c0: FMNH2-dependent monooxygenase (butanesulfonate) | O2 + FMNH2 + butanesulfonate => H2O + FMN + H+ + Sulfite + Butanal | cytosol | 1.14.14.5 | ACPL_RS13160 and ACPL_RS12165 and ACPL_RS10940 and ACPL_RS15235 and ACPL_RS13320 | -
rxn10012_c0: acyl-CoA dehydrogenase (decanoyl-CoA) | NADH + H+ + (2E)-Decenoyl-CoA => NAD + Decanoyl-CoA | cytosol | - | ACPL_RS22620 and ACPL_RS04370 and ACPL_RS13465 | -
rxn09989_c0: Maltodextrin glucosidase (dextrin) | 5 H2O + Dextrin => 6 D-Glucose | cytosol | - | ACPL_RS33255 | -
rxn09996_c0: teichuronic acid (n=45), unlinked, GalNAc-GlcA repeated | 45 UDPglucuronate + 45 UDP-N-acetyl-D-galactosamine <=> 45 UDP + 45 UMP + teichuronic acid (GlcA + GalNac, 45 repeating unit) | cytosol | - | ACPL_RS09710 | -
rxn02187_c0: 2-Acetolactate methylmutase | ALCTT <=> 2-Oxo-3-hydroxyisovalerate | cytosol | 5.4.99.3 | ACPL_RS35990 | -
rxn05460_c0: 3-Oxooctodecanoyl-ACP:malonyl-[acyl-carrier-protein] C-acyltransferase (decarboxylating) | hexadecanoyl-acp + Malonyl-acyl-carrierprotein- => CO2 + ACP + 3-Oxooctodecanoyl-ACP | cytosol | 2.3.1.0 | ACPL_RS22890 and ACPL_RS24355 and ACPL_RS09395 and ACPL_RS07080 and ACPL_RS07090 | -
rxn05461_c0: 3-Hydroxyoctodecanoyl-ACP:NADP+ oxidoreductase | NADPH + H+ + 3-Oxooctodecanoyl-ACP <=> NADP + 3-Hydroxyoctodecanoyl-ACP | cytosol | 1.1.1.0 | ACPL_RS41515 and ACPL_RS37465 and ACPL_RS27155 and ACPL_RS02990 and ACPL_RS13245 and ACPL_RS08955 and ACPL_RS20130 and ACPL_RS11530 and ACPL_RS36740 and ACPL_RS20505 and ACPL_RS03005 and ACPL_RS26685 and ACPL_RS29460 and ACPL_RS29655 and ACPL_RS22040 and ACPL_RS18755 and ACPL_RS37345 and ACPL_RS09045 and ACPL_RS08930 and ACPL_RS23975 and ACPL_RS20195 | -
rxn04132_c0: rxn04132 | H2O + 5-Hydroxyisourate => CO2 + H+ + (R)-Allantoin | cytosol | - | - | -
rxn03932_c0: ATP:5-dehydro-2-deoxy-D-gluconate 6-phosphotransferase | ATP + DKH <=> ADP + H+ + DKHP | cytosol | - | ACPL_RS13995 and ACPL_RS14000 | -
rxn05247_c0: FACOAL140(ISO) | ATP + CoA + fa1 => PPi + AMP + fa1coa | cytosol | 6.2.1.3 | ACPL_RS30150 and ACPL_RS19805 and ACPL_RS26730 and ACPL_RS37490 and ACPL_RS29965 and ACPL_RS04535 and ACPL_RS29610 and ACPL_RS25275 and ACPL_RS14985 and ACPL_RS19910 and ACPL_RS21965 and ACPL_RS30140 and ACPL_RS30405 and ACPL_RS27880 and ACPL_RS04530 and ACPL_RS29880 and ACPL_RS04570 and ACPL_RS23200 and ACPL_RS08420 and ACPL_RS09385 and ACPL_RS29605 and ACPL_RS25220 and ACPL_RS19870 and ACPL_RS04585 and ACPL_RS37510 and ACPL_RS14980 and ACPL_RS38470 and ACPL_RS30730 | -
rxn05445_c0: 4-methyl-trans-pent-2-enoyl-ACP:NAD+ oxidoreductase (A-specific) | NADH + H+ + 4-methyl-trans-pent-2-enoyl-ACP => NAD + 4-methyl-pentanoyl-ACP | cytosol | 1.3.1.0 | ACPL_RS09050 | -
rxn05413_c0: 4-methyl-pentanoyl-ACP:malonyl-[acyl-carrier-protein] C-acyltransferase (decarboxylating) | Malonyl-acyl-carrierprotein- + 4-methyl-pentanoyl-ACP => CO2 + ACP + 6-methyl-3-oxo-heptanoyl-ACP | cytosol | 2.3.1.0 | ACPL_RS22890 and ACPL_RS24355 and ACPL_RS09395 and ACPL_RS07080 and ACPL_RS07090 | -
rxn05414_c0: 6-methyl-3-oxo-heptanoyl-ACP:NADP+ oxidoreductase | NADPH + H+ + 6-methyl-3-oxo-heptanoyl-ACP <=> NADP + 6-methyl-3-hydroxy-heptanoyl-ACP | cytosol | 1.1.1.0 | ACPL_RS41515 and ACPL_RS37465 and ACPL_RS27155 and ACPL_RS13245 and ACPL_RS02990 and ACPL_RS08955 and ACPL_RS20130 and ACPL_RS11530 and ACPL_RS36740 and ACPL_RS20505 and ACPL_RS03005 and ACPL_RS26685 and ACPL_RS29460 and ACPL_RS29655 and ACPL_RS22040 and ACPL_RS18755 and ACPL_RS37345 and ACPL_RS09045 and ACPL_RS08930 and ACPL_RS23975 and ACPL_RS20195 | -
rxn05449_c0: 12-methyl-trans-tridec-2-enoyl-ACP:NAD+ oxidoreductase (A-specific) | NADH + H+ + 12-methyl-trans-tridec-2-enoyl-ACP => NAD + 12-methyl-tridecanoyl-ACP | cytosol | 1.3.1.0 | ACPL_RS09050 | -
rxn05429_c0: 12-methyl-tridecanoyl-ACP:malonyl-[acyl-carrier-protein] C-acyltransferase (decarboxylating) | Malonyl-acyl-carrierprotein- + 12-methyl-tridecanoyl-ACP => CO2 + ACP + 14-methyl-3-oxo-pentadecanoyl-ACP | cytosol | 2.3.1.0 | ACPL_RS22890 and ACPL_RS24355 and ACPL_RS09395 and ACPL_RS07080 and ACPL_RS07090 | -
rxn05430_c0: 14-methyl-3-oxo-pentadecanoyl-ACP:NADP+ oxidoreductase | NADPH + H+ + 14-methyl-3-oxo-pentadecanoyl-ACP <=> NADP + 14-methyl-3-hydroxy-pentadecanoyl-ACP | cytosol | 1.1.1.0 | ACPL_RS41515 and ACPL_RS37465 and ACPL_RS27155 and ACPL_RS13245 and ACPL_RS02990 and ACPL_RS08955 and ACPL_RS20130 and ACPL_RS11530 and ACPL_RS36740 and ACPL_RS20505 and ACPL_RS03005 and ACPL_RS26685 and ACPL_RS29460 and ACPL_RS29655 and ACPL_RS22040 and ACPL_RS18755 and ACPL_RS37345 and ACPL_RS09045 and ACPL_RS08930 and ACPL_RS23975 and ACPL_RS20195 | -
rxn00743_c0: Glycerone phosphate phosphohydrolase (alkaline optimum) | H2O + Glycerone-phosphate => Phosphate + Glycerone | cytosol | 3.1.3.1, 3.1.3.2 | ACPL_RS33475 and ACPL_RS23195 and ACPL_RS33480 | -
rxn10202_c0: glycerol-3-phosphate: acyl-coa acyltransferase (16:0) | H+ + Glycerol-3-phosphate + Palmitoyl-CoA => CoA + 1-hexadecanoyl-sn-glycerol 3-phosphate | cytosol | 2.3.1.15 | ACPL_RS35725 | -
rxn10211_c0: palmitoyl-1-acylglycerol-3-phosphate O-acyltransferase | Palmitoyl-CoA + 1-hexadecanoyl-sn-glycerol 3-phosphate => CoA + 1,2-dihexadecanoyl-sn-glycerol 3-phosphate | cytosol | 2.3.1.51 | ACPL_RS35825 and ACPL_RS06320 and ACPL_RS31440 and ACPL_RS20950 and ACPL_RS37250 and ACPL_RS36865 and ACPL_RS07870 | -
rxn03236_c0: 4a-hydroxytetrahydrobiopterin hydro-lyase | 4a-Hydroxytetrahydrobiopterin <=> H2O + Dihydrobiopterin | cytosol | 4.2.1.96 | ACPL_RS25005 and ACPL_RS26865 | -
rxn05252_c0: FACOAL170(ISO) | ATP + CoA + fa11 => PPi + AMP + fa11coa | cytosol | 6.2.1.3 | ACPL_RS30150 and ACPL_RS19805 and ACPL_RS26730 and ACPL_RS37490 and ACPL_RS29965 and ACPL_RS04535 and ACPL_RS29610 and ACPL_RS25275 and ACPL_RS14985 and ACPL_RS19910 and ACPL_RS30140 and ACPL_RS21965 and ACPL_RS30405 and ACPL_RS27880 and ACPL_RS04530 and ACPL_RS29880 and ACPL_RS04570 and ACPL_RS23200 and ACPL_RS08420 and ACPL_RS09385 and ACPL_RS29605 and ACPL_RS25220 and ACPL_RS19870 and ACPL_RS04585 and ACPL_RS14980 and ACPL_RS37510 and ACPL_RS38470 and ACPL_RS30730 | -
rxn05249_c0: FACOAL150(ISO) | ATP + CoA + fa3 => PPi + AMP + fa3coa | cytosol | 6.2.1.3 | ACPL_RS30150 and ACPL_RS19805 and ACPL_RS26730 and ACPL_RS37490 and ACPL_RS29965 and ACPL_RS29610 and ACPL_RS04535 and ACPL_RS25275 and ACPL_RS14985 and ACPL_RS19910 and ACPL_RS30140 and ACPL_RS21965 and ACPL_RS30405 and ACPL_RS27880 and ACPL_RS04530 and ACPL_RS29880 and ACPL_RS04570 and ACPL_RS23200 and ACPL_RS08420 and ACPL_RS09385 and ACPL_RS25220 and ACPL_RS29605 and ACPL_RS04585 and ACPL_RS19870 and ACPL_RS14980 and ACPL_RS37510 and ACPL_RS38470 and ACPL_RS30730 | -
rxn01241_c0: Dihydrolipoamide:NAD+ oxidoreductase | NAD + Dihydrolipoamide <=> NADH + H+ + Lipoamide | cytosol | 1.8.1.4 | ACPL_RS07560 or (ACPL_RS09725 and ACPL_RS37785) | -
rxn00608_c0: 6-phospho-beta-D-glucosyl-(1->4)-D-glucose 6-phosphoglucohydrolase | H2O + cellobiose 6-phoshate => D-Glucose + D-glucose-6-phosphate | cytosol | 3.2.1.86 | ACPL_RS26205 and ACPL_RS10225 | -
rxn05447_c0: 8-methyl-trans-non-2-enoyl-ACP:NAD+ oxidoreductase (A-specific) | NADH + H+ + 8-methyl-trans-non-2-enoyl-ACP => NAD + 8-methyl-nonanoyl-ACP | cytosol | 1.3.1.0 | ACPL_RS09050 | -
rxn05421_c0: 8-methyl-nonanoyl-ACP:malonyl-[acyl-carrier-protein] C-acyltransferase (decarboxylating) | Malonyl-acyl-carrierprotein- + 8-methyl-nonanoyl-ACP => CO2 + ACP + 10-methyl-3-oxo-undecanoyl-ACP | cytosol | 2.3.1.0 | ACPL_RS22890 and ACPL_RS24355 and ACPL_RS09395 and ACPL_RS07080 and ACPL_RS07090 | -
rxn05422_c0: 10-methyl-3-oxo-undecanoyl-ACP:NADP+ oxidoreductase | NADPH + H+ + 10-methyl-3-oxo-undecanoyl-ACP <=> NADP + 10-methyl-3-hydroxy-undecanoyl-ACP | cytosol | 1.1.1.0 | ACPL_RS41515 and ACPL_RS27155 and ACPL_RS37465 and ACPL_RS13245 and ACPL_RS02990 and ACPL_RS08955 and ACPL_RS11530 and ACPL_RS20130 and ACPL_RS36740 and ACPL_RS20505 and ACPL_RS03005 and ACPL_RS26685 and ACPL_RS29460 and ACPL_RS29655 and ACPL_RS22040 and ACPL_RS18755 and ACPL_RS37345 and ACPL_RS09045 and ACPL_RS08930 and ACPL_RS23975 and ACPL_RS20195 | -
rxn05740_c0: 1,4-alpha-glucan-branching enzyme | Phosphate + Glycogen <=> Glucose-1-phosphate + glycogen(n-1) | cytosol | - | ACPL_RS33750 | -
rxn10013_c0: acyl-CoA dehydrogenase (dodecanoyl-CoA) | NADH + H+ + (2E)-Dodecenoyl-CoA => NAD + Lauroyl-CoA | cytosol | - | ACPL_RS22620 and ACPL_RS04370 and ACPL_RS13465 | -
rxn04133_c0: rxn04133 | H2O + 5-Hydroxyisourate => CO2 + H+ + Allantoin | cytosol | - | - | -
rxn01819_c0: Nomega,Nomega'-dimethyl-L-arginine dimethylamidohydrolase | H2O + NG,NG-Dimethyl-L-arginine => Citrulline + (CH3)2NH | cytosol | 3.5.3.18 | ACPL_RS36810 and ACPL_RS40700 | -
rxn05464_c0: trans-Octodec-2-enoyl-ACP:NAD+ oxidoreductase (A-specific) | NADH + H+ + trans-Octodec-2-enoyl-ACP => NAD + Octodecanoyl-ACP | cytosol | 1.3.1.0 | ACPL_RS09050 | -
rxn01923_c0: 2-Methylpropanoyl-CoA:oxygen 2,3-oxidoreductase | O2 + 2 Isobutyryl-CoA => 2 H2O + 2 Methacrylyl-CoA | cytosol | 1.3.99.2 | ACPL_RS11945 and ACPL_RS37480 and ACPL_RS11535 and ACPL_RS11525 | -
rxn12225_c0: 2-octaprenylphenol hydroxylase | O2 + 2 2-Octaprenylphenol => 2 2-Octaprenyl-6-hydroxyphenol | cytosol | - | - | -
rxn00125_c0: S-Adenosyl-L-methionine hydrolase | H+ + 5-Methylthioadenosine + L-Homoserine => H2O + S-Adenosyl-L-methionine | cytosol | 3.3.1.2 | - | -
rxn12224_c0: 2-octaprenyl-6-methoxyphenol hydroxylase | O2 + 2-Octaprenyl-6-methoxyphenol => H2O + 2-Octaprenyl-6-methoxy-1,4-benzoquinone | cytosol | - | - | -
rxn10336_c0: stearoyl-cardiolipin synthase | 2 Phosphatidylglycerol dioctadecanoyl => Glycerol + Stearoylcardiolipin (B. subtilis) | cytosol | - | - | -
rxn00137_c0: Adenosine 3',5'-bisphosphate 3'-phosphohydrolase | H2O + Adenosine 3-5-bisphosphate => Phosphate + AMP | cytosol | 3.1.3.7 | - | -
rxn04675_c0: menaquinone biosynthesis protein-related | 2-Oxoglutarate + H+ + Isochorismate => CO2 + Pyruvate + SHCHC | cytosol | 2.5.1.64, 4.1.1.71, 4.1.3.- | - | -
rxn02185_c0: 2-Acetolactate pyruvate-lyase (carboxylating) | TPP + ALCTT <=> Pyruvate + 2-Hydroxyethyl-ThPP | cytosol | 2.2.1.6 | ACPL_RS36000 and ACPL_RS35995 | -
rxn01151_c0: 3-deoxy-D-manno-octulosonate D-arabinose-lyase (pyruvate-forming) | Pyruvate + D-Arabinose => KDO | cytosol | 4.1.2.23 | - | -
rxn03194_c0: (S)-2-Aceto-2-hydroxybutanoate pyruvate-lyase (carboxylating) | 2-Oxobutyrate + 2-Hydroxyethyl-ThPP <=> TPP + 2-Aceto-2-hydroxybutanoate | cytosol | 2.2.1.6 | ACPL_RS36000 and ACPL_RS35995 | -
rxn07438_c0: peptide-methionine:thioredoxin-disulfide S-oxidoreductase | H2O + trdox + Peptide-L-methionine <=> trdrd + Peptide-L-methionine (R)-S-oxide | cytosol | 1.8.4.12 | ACPL_RS34525 | -
rxn09296_c0: hydrogen peroxide reductase (thioredoxin) | H2O2 + trdrd => 2 H2O + trdox | cytosol | 1.11.1.- | ACPL_RS38280 and ACPL_RS41005 | -